Pantothenate and CoA biosynthesis in Brevibacterium aurantiacum
Subsystem of KBase model GCF_001729525.1, a genome-scale metabolic model of Brevibacterium aurantiacum. It holds 11 reactions and 9 genes.
The model file names no subsystems; reactions are grouped by the subsystem or pathway that their identifiers have in BiGG, VMH, KEGG or MetaCyc, so a group may be only a fragment of its pathway.

reaction | equation | compartment | EC | gene rule | PMID
CoA:apo-[acyl-carrier-protein] pantetheinephosphotransferase | CoA + apo-ACP <-> Adenosine 3-5-bisphosphate + ACP | cytosol | 2.7.8.-, 2.7.8.7 | BLSMQ_RS14885 | -
ATP:pantothenate 4'-phosphotransferase | ATP + PAN <-> ADP + H+ + 4-phosphopantothenate | cytosol | 2.7.1.33 | BLSMQ_RS14895 | -
(R)-4'-Phosphopantothenate:L-cysteine ligase | CTP + L-Cysteine + 4-phosphopantothenate -> PPi + CMP + 2 H+ + (R)-4'-Phosphopantothenoyl-L-cysteine | cytosol | 6.3.2.5 | BLSMQ_RS11035 | -
N-[(R)-4'-Phosphopantothenoyl]-L-cysteine carboxy-lyase | H+ + (R)-4'-Phosphopantothenoyl-L-cysteine -> CO2 + Phosphopantetheine | cytosol | 4.1.1.36 | BLSMQ_RS11035 | -
ATP:pantetheine-4'-phosphate adenylyltransferase | ATP + Phosphopantetheine <-> PPi + Dephospho-CoA | cytosol | 2.7.7.3 | BLSMQ_RS13090 | -
ATP:dephospho-CoA 3'-phosphotransferase | ATP + Dephospho-CoA -> ADP + CoA + H+ | cytosol | 2.7.1.24 | BLSMQ_RS10875 | -
(R)-4'-Phosphopantothenate:L-cysteine ligase | ATP + L-Cysteine + 4-phosphopantothenate -> PPi + AMP + 2 H+ + (R)-4'-Phosphopantothenoyl-L-cysteine | cytosol | 6.3.2.5, 6.3.2.51 | BLSMQ_RS11035 | -
(R)-Pantoate:NADP+ 2-oxidoreductase | NADP + Pantoate <-> NADPH + H+ + 2-Dehydropantoate | cytosol | 1.1.1.169 | BLSMQ_RS13345 or BLSMQ_RS07980 | -
5,10-Methylenetetrahydrofolate:3-methyl-2-oxobutanoate hydroxymethyltransferase | H2O + 3-Methyl-2-oxobutanoate + 5-10-Methylenetetrahydrofolate <-> Tetrahydrofolate + 2-Dehydropantoate | cytosol | 2.1.2.11 | BLSMQ_RS15040 | -
2,3-Dihydroxy-3-methylbutanoate:NADP+ oxidoreductase (isomerizing) | NADPH + H+ + ALCTT <-> NADP + 2,3-Dihydroxy-isovalerate | cytosol | 1.1.1.86 | BLSMQ_RS13345 | -
2,3-Dihydroxy-3-methylbutanoate hydro-lyase | 2,3-Dihydroxy-isovalerate -> H2O + 3-Methyl-2-oxobutanoate | cytosol | 4.2.1.9 | BLSMQ_RS13420 | -